One subsystem of Gut microbiome atlas model msp_0020, a genome-scale metabolic model of [Clostridium] clostridioforme 1 (metagenomic species pangenome msp_0020): 9 reactions.
The model file names no subsystems; reactions are grouped by the subsystem or pathway that their identifiers have in BiGG, VMH, KEGG or MetaCyc, so a group may be only a fragment of its pathway.

- PPi + AMP + Phosphoenolpyruvate → ATP + Phosphate + Pyruvate + H+ in the cytosol. ATP:pyruvate,orthophosphate phosphotransferase (EC 2.7.9.1), no gene assigned.
- CoA + Pyruvate → Acetyl-CoA + Formate in the cytosol. Acetyl-CoA:formate C-acetyltransferase (EC 2.3.1.54), no gene assigned.
- Acetyl-CoA + Propionate ⇌ Acetate + Propionyl-CoA in the cytosol. Acetyl-CoA:propanoate CoA-transferase (EC 2.8.3.1), no gene assigned.
- NAD + L-Malate ⇌ NADH + CO2 + Pyruvate in the cytosol. (S)-Malate:NADP+ oxidoreductase(oxaloacetate-decarboxylating) (EC 1.1.1.38, 1.1.1.39, 1.1.1.40, 4.1.1.3), no gene assigned.
- NADP + L-Malate ⇌ NADPH + CO2 + Pyruvate in the cytosol. (S)-Malate:NADP+ oxidoreductase(oxaloacetate-decarboxylating) (EC 1.1.1.38, 1.1.1.39, 1.1.1.40, 4.1.1.3), no gene assigned.
- Oxaloacetate + H+ → CO2 + Pyruvate in the cytosol. Oxaloacetate carboxy-lyase (EC 4.1.1.3), no gene assigned.
- H2O + (R)-S-Lactoylglutathione → GSH + H+ + D-Lactate in the cytosol. S-(2-Hydroxyacyl)glutathione hydrolase (EC 3.1.2.6), no gene assigned.
- Phosphoenolpyruvate + NDP → Pyruvate + NTP in the cytosol. NTP:pyruvate O2-phosphotransferase (EC 2.7.1.40), no gene assigned.
- (R)-S-Lactoylglutathione → GSH + 2-Oxopropanal in the cytosol. (R)-S-Lactoylglutathione methylglyoxal-lyase (isomerizing) (EC 4.4.1.5), no gene assigned.

Subsystem: Pyruvate metabolism